CP014784 (sDiegoMart/coralme): Glycerophospholipid metabolism
Organism: an organism or community that the file does not name
124 reactions and 18 genes.
The model file names no subsystems; reactions are grouped by the subsystem or pathway that their identifiers have in BiGG, VMH, KEGG or MetaCyc, so a group may be only a fragment of its pathway.

1. Acyl-(acyl carrier protein):phosphate acyltransferase (C12:0) (ACPPAT120), EC 2.3.1.15
   Phosphate + H+ + Dodecanoyl-ACP (n-C12:0ACP) → Acyl carrier protein + Dodecanoly-phosphate (n-C12:0)  (cytosol)
   Genes: G_PA14_25670 and G_PA14_25640
   MetaNetX MNXR95395

2. Acyl-phosphate:glycerol-3-phosphate acyltransferase (C12:0) (APG3PAT120), EC 2.3.1.15
   Dodecanoly-phosphate (n-C12:0) + Glycerol 3-phosphate → Phosphate + H+ + 1-dodecanoyl-sn-glycerol 3-phosphate  (cytosol)
   Genes: G_PA14_07580
   MetaNetX MNXR95869

3. 1-tetradecanoyl-sn-glycerol 3-phosphate O-acyltransferase (n-C12:0) (AGPAT120), EC 2.3.1.51
   Dodecanoyl-ACP (n-C12:0ACP) + 1-dodecanoyl-sn-glycerol 3-phosphate → Acyl carrier protein + 1,2-didodecanoyl-sn-glycerol 3-phosphate  (cytosol)
   Genes: G_PA14_00060 or G_PA14_56570
   MetaNetX MNXR95558

4. CDP-diacylglycerol synthetase (n-C12:0) (DASYN120), EC 2.7.7.41
   H+ + CTP + 1,2-didodecanoyl-sn-glycerol 3-phosphate → Diphosphate + CDP-1,2-didodecanoylglycerol  (cytosol)
   Genes: G_PA14_17120
   MetaNetX MNXR97154

5. Phosphatidylglycerol synthase (n-C12:0) (PGSA120), EC 2.7.8.5
   Glycerol 3-phosphate + CDP-1,2-didodecanoylglycerol → H+ + CMP + Phosphatidylglycerophosphate (didodecanoyl, n-C12:0)  (cytosol)
   Genes: G_PA14_30670
   MetaNetX MNXR102589

6. Phosphatidylglycerol phosphate phosphatase (n-C14:0) (PGPP120), EC 3.1.3.27
   H2O + Phosphatidylglycerophosphate (didodecanoyl, n-C12:0) → Phosphate + Phosphatidylglycerol (didodecanoyl, n-C12:0)  (cytosol)
   Genes: G_PA14_11470
   MetaNetX MNXR102560

7. Phosphatidylserine syntase (n-C12:0) (PSSA120), EC 2.7.8.8
   L-Serine + CDP-1,2-didodecanoylglycerol → H+ + CMP + Phosphatidylserine (didodecanoyl, n-C12:0)  (cytosol)
   Genes: G_PA14_62120
   MetaNetX MNXR103266

8. Phosphatidylserine decarboxylase (n-C12:0) (PSD120), EC 4.1.1.65
   H+ + Phosphatidylserine (didodecanoyl, n-C12:0) → Phosphatidylethanolamine (didodecanoyl, n-C12:0) + CO2  (cytosol)
   Genes: G_PA14_65500
   MetaNetX MNXR103229

9. Acylphosphatase (C12:0) (APH120), EC 3.6.1.7
   H2O + Dodecanoly-phosphate (n-C12:0) → Phosphate + 2 H+ + Dodecanoate (n-C12:0)  (cytosol)
   Genes: G_PA14_51920
   MetaNetX MNXR95876

10. Acyl-(acyl carrier protein):phosphate acyltransferase (C14:0) (ACPPAT140), EC 2.3.1.15
   Phosphate + H+ + Myristoyl-ACP (n-C14:0ACP) → Acyl carrier protein + Tetradecanoyl-phosphate (n-C14:0)  (cytosol)
   Genes: G_PA14_25670 and G_PA14_25640
   MetaNetX MNXR95396

11. Acyl-phosphate:glycerol-3-phosphate acyltransferase (C14:0) (APG3PAT140), EC 2.3.1.15
   Tetradecanoyl-phosphate (n-C14:0) + Glycerol 3-phosphate → Phosphate + H+ + 1-tetradecanoyl-sn-glycerol 3-phosphate  (cytosol)
   Genes: G_PA14_07580
   MetaNetX MNXR95870

12. 1-tetradecanoyl-sn-glycerol 3-phosphate O-acyltransferase (n-C14:0) (AGPAT140), EC 2.3.1.51
   Myristoyl-ACP (n-C14:0ACP) + 1-tetradecanoyl-sn-glycerol 3-phosphate → Acyl carrier protein + 1,2-ditetradecanoyl-sn-glycerol 3-phosphate  (cytosol)
   Genes: G_PA14_00060 or G_PA14_56570
   MetaNetX MNXR95559

13. CDP-diacylglycerol synthetase (n-C14:0) (DASYN140), EC 2.7.7.41
   H+ + CTP + 1,2-ditetradecanoyl-sn-glycerol 3-phosphate → Diphosphate + CDP-1,2-ditetradecanoylglycerol  (cytosol)
   Genes: G_PA14_17120
   MetaNetX MNXR97155

14. Phosphatidylglycerol synthase (n-C14:0) (PGSA140), EC 2.7.8.5
   Glycerol 3-phosphate + CDP-1,2-ditetradecanoylglycerol → H+ + CMP + Phosphatidylglycerophosphate (ditetradecanoyl, n-C14:0)  (cytosol)
   Genes: G_PA14_30670
   MetaNetX MNXR102590

15. Phosphatidylserine syntase (n-C14:0) (PSSA140), EC 2.7.8.8
   L-Serine + CDP-1,2-ditetradecanoylglycerol → H+ + CMP + Phosphatidylserine (ditetradecanoyl, n-C14:0)  (cytosol)
   Genes: G_PA14_62120
   MetaNetX MNXR103267

16. Phosphatidylserine decarboxylase (n-C14:0) (PSD140), EC 4.1.1.65
   H+ + Phosphatidylserine (ditetradecanoyl, n-C14:0) → Phosphatidylethanolamine (ditetradecanoyl, n-C14:0) + CO2  (cytosol)
   Genes: G_PA14_65500
   MetaNetX MNXR103230

17. Acylphosphatase (C14:0) (APH140), EC 3.6.1.7
   H2O + Tetradecanoyl-phosphate (n-C14:0) → Phosphate + 2 H+ + Tetradecanoate (n-C14:0)  (cytosol)
   Genes: G_PA14_51920
   MetaNetX MNXR95877

18. Acyl-(acyl carrier protein):phosphate acyltransferase (C14:1) (ACPPAT141), EC 2.3.1.15
   Phosphate + H+ + Cis-tetradec-7-enoyl-[acyl-carrier protein] (n-C14:1) → Acyl carrier protein + Tetradecanoyl-phosphate (n-C14:1)  (cytosol)
   Genes: G_PA14_25670 and G_PA14_25640
   MetaNetX MNXR95397

19. Acyl-phosphate:glycerol-3-phosphate acyltransferase (C14:1) (APG3PAT141), EC 2.3.1.15
   Tetradecanoyl-phosphate (n-C14:1) + Glycerol 3-phosphate → Phosphate + H+ + 1-tetradec-7-enoyl-sn-glycerol 3-phosphate  (cytosol)
   Genes: G_PA14_07580
   MetaNetX MNXR95871

20. 1-tetradec-7-enoyl-sn-glycerol 3-phosphate O-acyltransferase (n-C14:1) (AGPAT141), EC 2.3.1.51
   Cis-tetradec-7-enoyl-[acyl-carrier protein] (n-C14:1) + 1-tetradec-7-enoyl-sn-glycerol 3-phosphate → Acyl carrier protein + 1,2-ditetradec-7-enoyl-sn-glycerol 3-phosphate  (cytosol)
   Genes: G_PA14_00060 or G_PA14_56570
   MetaNetX MNXR95560

21. CDP-diacylglycerol synthetase (n-C14:1) (DASYN141), EC 2.7.7.41
   H+ + CTP + 1,2-ditetradec-7-enoyl-sn-glycerol 3-phosphate → Diphosphate + CDP-1,2-ditetradec-7-enoylglycerol  (cytosol)
   Genes: G_PA14_17120
   MetaNetX MNXR97156

22. Phosphatidylglycerol synthase (n-C14:1) (PGSA141), EC 2.7.8.5
   Glycerol 3-phosphate + CDP-1,2-ditetradec-7-enoylglycerol → H+ + CMP + Phosphatidylglycerophosphate (ditetradec-7-enoyl, n-C14:1)  (cytosol)
   Genes: G_PA14_30670
   MetaNetX MNXR102591

23. Phosphatidylserine syntase (n-C14:1) (PSSA141), EC 2.7.8.8
   L-Serine + CDP-1,2-ditetradec-7-enoylglycerol → H+ + CMP + Phosphatidylserine (ditetradec-7-enoyl, n-C14:1)  (cytosol)
   Genes: G_PA14_62120
   MetaNetX MNXR103268

24. Phosphatidylserine decarboxylase (n-C14:1) (PSD141), EC 4.1.1.65
   H+ + Phosphatidylserine (ditetradec-7-enoyl, n-C14:1) → Phosphatidylethanolamine (ditetradec-7-enoyl, n-C14:1) + CO2  (cytosol)
   Genes: G_PA14_65500
   MetaNetX MNXR103231

25. Acylphosphatase (C14:1) (APH141), EC 3.6.1.7
   H2O + Tetradecanoyl-phosphate (n-C14:1) → Phosphate + 2 H+ + Tetradecenoate (n-C14:1)  (cytosol)
   Genes: G_PA14_51920
   MetaNetX MNXR95878

26. Acyl-(acyl carrier protein):phosphate acyltransferase (C16:0) (ACPPAT160), EC 2.3.1.15
   Phosphate + H+ + Palmitoyl-ACP (n-C16:0ACP) → Acyl carrier protein + Hexadecanoyl-phosphate (n-C16:0)  (cytosol)
   Genes: G_PA14_25670 and G_PA14_25640
   MetaNetX MNXR95398

27. Acyl-phosphate:glycerol-3-phosphate acyltransferase (C16:0) (APG3PAT160), EC 2.3.1.15
   Hexadecanoyl-phosphate (n-C16:0) + Glycerol 3-phosphate → Phosphate + H+ + 1-hexadecanoyl-sn-glycerol 3-phosphate  (cytosol)
   Genes: G_PA14_07580
   MetaNetX MNXR95872

28. 1-hexadecanoyl-sn-glycerol 3-phosphate O-acyltransferase (n-C16:0) (AGPAT160), EC 2.3.1.51
   Palmitoyl-ACP (n-C16:0ACP) + 1-hexadecanoyl-sn-glycerol 3-phosphate → Acyl carrier protein + 1,2-dihexadecanoyl-sn-glycerol 3-phosphate  (cytosol)
   Genes: G_PA14_00060 or G_PA14_56570
   MetaNetX MNXR95561

29. CDP-diacylglycerol synthetase (n-C16:0) (DASYN160), EC 2.7.7.41
   H+ + CTP + 1,2-dihexadecanoyl-sn-glycerol 3-phosphate → Diphosphate + CDP-1,2-dihexadecanoylglycerol  (cytosol)
   Genes: G_PA14_17120
   MetaNetX MNXR97157

30. Phosphatidylglycerol synthase (n-C16:0) (PGSA160), EC 2.7.8.5
   Glycerol 3-phosphate + CDP-1,2-dihexadecanoylglycerol → H+ + CMP + Phosphatidylglycerophosphate (dihexadecanoyl, n-C16:0)  (cytosol)
   Genes: G_PA14_30670
   MetaNetX MNXR102592

31. Phosphatidylglycerol phosphate phosphatase (n-C16:0) (PGPP160), EC 3.1.3.27
   H2O + Phosphatidylglycerophosphate (dihexadecanoyl, n-C16:0) → Phosphate + Phosphatidylglycerol (dihexadecanoyl, n-C16:0)  (cytosol)
   Genes: G_PA14_11470
   MetaNetX MNXR102563

32. Phosphatidylserine syntase (n-C16:0) (PSSA160), EC 2.7.8.8
   L-Serine + CDP-1,2-dihexadecanoylglycerol → H+ + CMP + Phosphatidylserine (dihexadecanoyl, n-C16:0)  (cytosol)
   Genes: G_PA14_62120
   MetaNetX MNXR103269

33. Phosphatidylserine decarboxylase (n-C16:0) (PSD160), EC 4.1.1.65
   H+ + Phosphatidylserine (dihexadecanoyl, n-C16:0) → Phosphatidylethanolamine (dihexadecanoyl, n-C16:0) + CO2  (cytosol)
   Genes: G_PA14_65500
   MetaNetX MNXR103232

34. Acylphosphatase (C16:0) (APH160), EC 3.6.1.7
   H2O + Hexadecanoyl-phosphate (n-C16:0) → Phosphate + 2 H+ + Hexadecanoate (n-C16:0)  (cytosol)
   Genes: G_PA14_51920
   MetaNetX MNXR95879

35. Acyl-(acyl carrier protein):phosphate acyltransferase (C16:1) (ACPPAT161), EC 2.3.1.15
   Phosphate + H+ + Cis-hexadec-9-enoyl-[acyl-carrier protein] (n-C16:1) → Acyl carrier protein + Hexadecanoyl-phosphate (n-C16:1)  (cytosol)
   Genes: G_PA14_25670 and G_PA14_25640
   MetaNetX MNXR95399

36. Acyl-phosphate:glycerol-3-phosphate acyltransferase (C16:1) (APG3PAT161), EC 2.3.1.15
   Hexadecanoyl-phosphate (n-C16:1) + Glycerol 3-phosphate → Phosphate + H+ + 1-hexadec-9-enoyl-sn-glycerol 3-phosphate  (cytosol)
   Genes: G_PA14_07580
   MetaNetX MNXR95873

37. 1-hexadec-7-enoyl-sn-glycerol 3-phosphate O-acyltransferase (n-C16:1) (AGPAT161), EC 2.3.1.51
   Cis-hexadec-9-enoyl-[acyl-carrier protein] (n-C16:1) + 1-hexadec-9-enoyl-sn-glycerol 3-phosphate → Acyl carrier protein + 1,2-dihexadec-9-enoyl-sn-glycerol 3-phosphate  (cytosol)
   Genes: G_PA14_00060 or G_PA14_56570
   MetaNetX MNXR95564

38. CDP-diacylglycerol synthetase (n-C16:1) (DASYN161), EC 2.7.7.41
   H+ + CTP + 1,2-dihexadec-9-enoyl-sn-glycerol 3-phosphate → Diphosphate + CDP-1,2-dihexadec-9-enoylglycerol  (cytosol)
   Genes: G_PA14_17120
   MetaNetX MNXR97159

39. Phosphatidylglycerol synthase (n-C16:1) (PGSA161), EC 2.7.8.5
   Glycerol 3-phosphate + CDP-1,2-dihexadec-9-enoylglycerol → H+ + CMP + Phosphatidylglycerophosphate (dihexadec-9-enoyl, n-C16:1)  (cytosol)
   Genes: G_PA14_30670
   MetaNetX MNXR102594

40. Phosphatidylglycerol phosphate phosphatase (n-C16:1) (PGPP161), EC 3.1.3.27
   H2O + Phosphatidylglycerophosphate (dihexadec-9-enoyl, n-C16:1) → Phosphate + Phosphatidylglycerol (dihexadec-9-enoyl, n-C16:1)  (cytosol)
   Genes: G_PA14_11470
   MetaNetX MNXR102565

41. Phosphatidylserine syntase (n-C16:1) (PSSA161), EC 2.7.8.8
   L-Serine + CDP-1,2-dihexadec-9-enoylglycerol → H+ + CMP + Phosphatidylserine (dihexadec-9-enoyl, n-C16:1)  (cytosol)
   Genes: G_PA14_62120
   MetaNetX MNXR103270

42. Phosphatidylserine decarboxylase (n-C16:1) (PSD161), EC 4.1.1.65
   H+ + Phosphatidylserine (dihexadec-9-enoyl, n-C16:1) → Phosphatidylethanolamine (dihexadec-9enoyl, n-C16:1) + CO2  (cytosol)
   Genes: G_PA14_65500
   MetaNetX MNXR103233

43. Phosphatidate phosphatase (n-C16:1) (PAPA161)
   H2O + 1,2-dihexadec-9-enoyl-sn-glycerol 3-phosphate → Phosphate + 1,2-Diacyl-sn-glycerol (dihexadec-9-enoyl, n-C16:1)  (cytosol)
   MetaNetX MNXR102353

44. Diacylglycerol kinase (n-C16:1) (DAGK161), EC 2.7.1.107
   ATP + 1,2-Diacyl-sn-glycerol (dihexadec-9-enoyl, n-C16:1) → ADP + H+ + 1,2-dihexadec-9-enoyl-sn-glycerol 3-phosphate  (cytosol)
   Genes: G_PA14_17675
   MetaNetX MNXR97097

45. Acylphosphatase (C16:1) (APH161), EC 3.6.1.7
   H2O + Hexadecanoyl-phosphate (n-C16:1) → Phosphate + 2 H+ + Hexadecenoate (n-C16:1)  (cytosol)
   Genes: G_PA14_51920
   MetaNetX MNXR95880

46. Acyl-(acyl carrier protein):phosphate acyltransferase (C18:0) (ACPPAT180), EC 2.3.1.15
   Phosphate + H+ + Octadecanoyl-ACP (n-C18:0ACP) → Acyl carrier protein + Octadecanoyl-phosphate (n-C18:0)  (cytosol)
   Genes: G_PA14_25670 and G_PA14_25640
   MetaNetX MNXR95400

47. Acyl-phosphate:glycerol-3-phosphate acyltransferase (C18:0) (APG3PAT180), EC 2.3.1.15
   Octadecanoyl-phosphate (n-C18:0) + Glycerol 3-phosphate → Phosphate + H+ + 1-octadecanoyl-sn-glycerol 3-phosphate  (cytosol)
   Genes: G_PA14_07580
   MetaNetX MNXR95874

48. 1-octadecanoyl-sn-glycerol 3-phosphate O-acyltransferase (n-C18:0) (AGPAT180), EC 2.3.1.51
   Octadecanoyl-ACP (n-C18:0ACP) + 1-octadecanoyl-sn-glycerol 3-phosphate → Acyl carrier protein + 1,2-dioctadecanoyl-sn-glycerol 3-phosphate  (cytosol)
   Genes: G_PA14_00060 or G_PA14_56570
   MetaNetX MNXR95565

49. CDP-diacylglycerol synthetase (n-C18:0) (DASYN180), EC 2.7.7.41
   H+ + CTP + 1,2-dioctadecanoyl-sn-glycerol 3-phosphate → Diphosphate + CDP-1,2-dioctadecanoylglycerol  (cytosol)
   Genes: G_PA14_17120
   MetaNetX MNXR97160

50. Phosphatidylglycerol synthase (n-C18:0) (PGSA180), EC 2.7.8.5
   Glycerol 3-phosphate + CDP-1,2-dioctadecanoylglycerol → H+ + CMP + Phosphatidylglycerophosphate (dioctadecanoyl, n-C18:0)  (cytosol)
   Genes: G_PA14_30670
   MetaNetX MNXR102595

51. Phosphatidylglycerol phosphate phosphatase (n-C18:0) (PGPP180), EC 3.1.3.27
   H2O + Phosphatidylglycerophosphate (dioctadecanoyl, n-C18:0) → Phosphate + Phosphatidylglycerol (dioctadecanoyl, n-C18:0)  (cytosol)
   Genes: G_PA14_11470
   MetaNetX MNXR102566

52. Phosphatidylserine syntase (n-C18:0) (PSSA180), EC 2.7.8.8
   L-Serine + CDP-1,2-dioctadecanoylglycerol → H+ + CMP + Phosphatidylserine (dioctadecanoyl, n-C18:0)  (cytosol)
   Genes: G_PA14_62120
   MetaNetX MNXR103271

53. Phosphatidylserine decarboxylase (n-C18:0) (PSD180), EC 4.1.1.65
   H+ + Phosphatidylserine (dioctadecanoyl, n-C18:0) → Phosphatidylethanolamine (dioctadecanoyl, n-C18:0) + CO2  (cytosol)
   Genes: G_PA14_65500
   MetaNetX MNXR103234

54. Acylphosphatase (C18:0) (APH180), EC 3.6.1.7
   H2O + Octadecanoyl-phosphate (n-C18:0) → Phosphate + 2 H+ + Octadecanoate (n-C18:0)  (cytosol)
   Genes: G_PA14_51920
   MetaNetX MNXR95881

55. Acyl-(acyl carrier protein):phosphate acyltransferase (C18:1) (ACPPAT181), EC 2.3.1.15
   Phosphate + H+ + Cis-octadec-11-enoyl-[acyl-carrier protein] (n-C18:1) → Acyl carrier protein + Octadecanoyl-phosphate (n-C18:1)  (cytosol)
   Genes: G_PA14_25670 and G_PA14_25640
   MetaNetX MNXR95401

56. Acyl-phosphate:glycerol-3-phosphate acyltransferase (C18:1) (APG3PAT181), EC 2.3.1.15
   Octadecanoyl-phosphate (n-C18:1) + Glycerol 3-phosphate → Phosphate + H+ + 1-octadec-11-enoyl-sn-glycerol 3-phosphate  (cytosol)
   Genes: G_PA14_07580
   MetaNetX MNXR95875

57. 1-octadec-7-enoyl-sn-glycerol 3-phosphate O-acyltransferase (n-C18:1) (AGPAT181), EC 2.3.1.51
   Cis-octadec-11-enoyl-[acyl-carrier protein] (n-C18:1) + 1-octadec-11-enoyl-sn-glycerol 3-phosphate → Acyl carrier protein + 1,2-dioctadec-11-enoyl-sn-glycerol 3-phosphate  (cytosol)
   Genes: G_PA14_00060 or G_PA14_56570
   MetaNetX MNXR95567

58. CDP-diacylglycerol synthetase (n-C18:1) (DASYN181), EC 2.7.7.41
   H+ + CTP + 1,2-dioctadec-11-enoyl-sn-glycerol 3-phosphate → Diphosphate + CDP-1,2-dioctadec-11-enoylglycerol  (cytosol)
   Genes: G_PA14_17120
   MetaNetX MNXR97161

59. Phosphatidylglycerol synthase (n-C18:1) (PGSA181), EC 2.7.8.5
   Glycerol 3-phosphate + CDP-1,2-dioctadec-11-enoylglycerol → H+ + CMP + Phosphatidylglycerophosphate (dioctadec-11-enoyl, n-C18:1)  (cytosol)
   Genes: G_PA14_30670
   MetaNetX MNXR102596

60. Phosphatidylglycerol phosphate phosphatase (n-C18:1) (PGPP181), EC 3.1.3.27
   H2O + Phosphatidylglycerophosphate (dioctadec-11-enoyl, n-C18:1) → Phosphate + Phosphatidylglycerol (dioctadec-11-enoyl, n-C18:1)  (cytosol)
   Genes: G_PA14_11470
   MetaNetX MNXR102567

61. Phosphatidylserine syntase (n-C18:1) (PSSA181), EC 2.7.8.8
   L-Serine + CDP-1,2-dioctadec-11-enoylglycerol → H+ + CMP + Phosphatidylserine (dioctadec-11-enoyl, n-C18:1)  (cytosol)
   Genes: G_PA14_62120
   MetaNetX MNXR103272

62. Phosphatidylserine decarboxylase (n-C18:1) (PSD181), EC 4.1.1.65
   H+ + Phosphatidylserine (dioctadec-11-enoyl, n-C18:1) → Phosphatidylethanolamine (dioctadec-11-enoyl, n-C18:1) + CO2  (cytosol)
   Genes: G_PA14_65500
   MetaNetX MNXR103235

63. Phosphatidate phosphatase (n-C18:1) (PAPA181)
   H2O + 1,2-dioctadec-11-enoyl-sn-glycerol 3-phosphate → Phosphate + 1,2-Diacyl-sn-glycerol (dioctadec-11-enoyl, n-C18:1)  (cytosol)
   MetaNetX MNXR102356

64. Diacylglycerol kinase (n-C18:1) (DAGK181), EC 2.7.1.107
   ATP + 1,2-Diacyl-sn-glycerol (dioctadec-11-enoyl, n-C18:1) → ADP + H+ + 1,2-dioctadec-11-enoyl-sn-glycerol 3-phosphate  (cytosol)
   Genes: G_PA14_17675
   MetaNetX MNXR97100

65. Acylphosphatase (C18:1) (APH181), EC 3.6.1.7
   H2O + Octadecanoyl-phosphate (n-C18:1) → Phosphate + 2 H+ + Octadecenoate (n-C18:1)  (cytosol)
   Genes: G_PA14_51920
   MetaNetX MNXR95882

66. Diacylglycerol kinase (n-C12:0) (DAGK120), EC 2.7.1.107
   ATP + 1,2-Diacyl-sn-glycerol (didodecanoyl, n-C12:0) → ADP + H+ + 1,2-didodecanoyl-sn-glycerol 3-phosphate  (cytosol)
   Genes: G_PA14_17675
   MetaNetX MNXR97091

67. Diacylglycerol kinase (n-C14:0) (DAGK140), EC 2.7.1.107
   ATP + 1,2-Diacyl-sn-glycerol (ditetradecanoyl, n-C14:0) → ADP + H+ + 1,2-ditetradecanoyl-sn-glycerol 3-phosphate  (cytosol)
   Genes: G_PA14_17675
   MetaNetX MNXR97092

68. Diacylglycerol kinase (n-C14:1) (DAGK141), EC 2.7.1.107
   ATP + 1,2-Diacyl-sn-glycerol (ditetradec-7-enoyl, n-C14:1) → ADP + H+ + 1,2-ditetradec-7-enoyl-sn-glycerol 3-phosphate  (cytosol)
   Genes: G_PA14_17675
   MetaNetX MNXR97093

69. Diacylglycerol kinase (n-C16:0) (DAGK160), EC 2.7.1.107
   ATP + 1,2-Diacyl-sn-glycerol (dihexadecanoyl, n-C16:0) → ADP + H+ + 1,2-dihexadecanoyl-sn-glycerol 3-phosphate  (cytosol)
   Genes: G_PA14_17675
   MetaNetX MNXR97094

70. Diacylglycerol kinase (n-C18:0) (DAGK180), EC 2.7.1.107
   ATP + 1,2-Diacyl-sn-glycerol (dioctadecanoyl, n-C18:0) → ADP + H+ + 1,2-dioctadecanoyl-sn-glycerol 3-phosphate  (cytosol)
   Genes: G_PA14_17675
   MetaNetX MNXR97098

71. Glycerophosphodiester phosphodiesterase (Glycerophosphocholine) (GPDDA1), EC 3.1.4.2, 3.1.4.46
   H2O + Sn-Glycero-3-phosphocholine → H+ + Glycerol 3-phosphate + Choline  (cytosol)
   Genes: G_PA14_25400
   Rhea 16061, 16062; KEGG R01030; MetaNetX MNXR100410

72. Glycerol-3-phosphate acyltransferase (C12:0) (G3PAT120), EC 2.3.1.15
   Dodecanoyl-ACP (n-C12:0ACP) + Glycerol 3-phosphate → Acyl carrier protein + 1-dodecanoyl-sn-glycerol 3-phosphate  (cytosol)
   Genes: G_PA14_16860
   MetaNetX MNXR99854

73. Glycerol-3-phosphate acyltransferase (C14:0) (G3PAT140), EC 2.3.1.15
   Myristoyl-ACP (n-C14:0ACP) + Glycerol 3-phosphate → Acyl carrier protein + 1-tetradecanoyl-sn-glycerol 3-phosphate  (cytosol)
   Genes: G_PA14_16860
   MetaNetX MNXR99855

74. Glycerol-3-phosphate acyltransferase (C14:1) (G3PAT141), EC 2.3.1.15
   Cis-tetradec-7-enoyl-[acyl-carrier protein] (n-C14:1) + Glycerol 3-phosphate → Acyl carrier protein + 1-tetradec-7-enoyl-sn-glycerol 3-phosphate  (cytosol)
   Genes: G_PA14_16860
   MetaNetX MNXR99856

75. Glycerol-3-phosphate acyltransferase (C16:0) (G3PAT160), EC 2.3.1.15
   Palmitoyl-ACP (n-C16:0ACP) + Glycerol 3-phosphate → Acyl carrier protein + 1-hexadecanoyl-sn-glycerol 3-phosphate  (cytosol)
   Genes: G_PA14_16860
   MetaNetX MNXR99857

76. Glycerol-3-phosphate acyltransferase (C16:1) (G3PAT161), EC 2.3.1.15
   Cis-hexadec-9-enoyl-[acyl-carrier protein] (n-C16:1) + Glycerol 3-phosphate → Acyl carrier protein + 1-hexadec-9-enoyl-sn-glycerol 3-phosphate  (cytosol)
   Genes: G_PA14_16860
   MetaNetX MNXR99859

77. Glycerol-3-phosphate acyltransferase (C18:0) (G3PAT180), EC 2.3.1.15
   Octadecanoyl-ACP (n-C18:0ACP) + Glycerol 3-phosphate → Acyl carrier protein + 1-octadecanoyl-sn-glycerol 3-phosphate  (cytosol)
   Genes: G_PA14_16860
   MetaNetX MNXR99860

78. Glycerol-3-phosphate acyltransferase (C18:1) (G3PAT181), EC 2.3.1.15
   Cis-octadec-11-enoyl-[acyl-carrier protein] (n-C18:1) + Glycerol 3-phosphate → Acyl carrier protein + 1-octadec-11-enoyl-sn-glycerol 3-phosphate  (cytosol)
   Genes: G_PA14_16860
   MetaNetX MNXR99862

79. Glycerophosphodiester phosphodiesterase (Glycerophosphoserine) (GPDDA3), EC 3.1.4.46
   H2O + Glycerophosphoserine → H+ + L-Serine + Glycerol 3-phosphate  (cytosol)
   Genes: G_PA14_25400
   Rhea 29875, 29876; MetaNetX MNXR100412

80. Glycerophosphodiester phosphodiesterase (Glycerophosphoglycerol) (GPDDA4), EC 3.1.4.46
   H2O + Glycerophosphoglycerol → H+ + Glycerol + Glycerol 3-phosphate  (cytosol)
   Genes: G_PA14_25400
   MetaNetX MNXR100413

81. Glycerophosphodiester phosphodiesterase (Glycerophosphoinositol) (GPDDA5), EC 3.1.4.44, 3.1.4.46
   H2O + Sn-Glycero-3-phospho-1-inositol → H+ + Myo-Inositol + Glycerol 3-phosphate  (cytosol)
   Genes: G_PA14_25400
   Rhea 16501, 16502; KEGG R01193; MetaNetX MNXR100414

82. Lysophospholipase L1 (2-acylglycerophosphotidate, n-C12:0) (periplasm) (LPLIPAL1A120pp), EC 3.1.1.5, 3.1.2.-
   H2O + 1-dodecanoyl-sn-glycerol 3-phosphate → H+ + Dodecanoate (n-C12:0) + Glycerol 3-phosphate  (periplasm)
   Genes: G_PA14_27160
   MetaNetX MNXR101141

83. Lysophospholipase L1 (2-acylglycerophosphotidate, n-C14:0) (periplasm) (LPLIPAL1A140pp), EC 3.1.1.5, 3.1.2.-
   H2O + 1-tetradecanoyl-sn-glycerol 3-phosphate → H+ + Tetradecanoate (n-C14:0) + Glycerol 3-phosphate  (periplasm)
   Genes: G_PA14_27160
   MetaNetX MNXR101142

84. Lysophospholipase L1 (2-acylglycerophosphotidate, n-C14:1) (periplasm) (LPLIPAL1A141pp), EC 3.1.1.5, 3.1.2.-
   H2O + 1-tetradec-7-enoyl-sn-glycerol 3-phosphate → H+ + Tetradecenoate (n-C14:1) + Glycerol 3-phosphate  (periplasm)
   Genes: G_PA14_27160
   MetaNetX MNXR101143

85. Lysophospholipase L1 (2-acylglycerophosphotidate, n-C16:0) (periplasm) (LPLIPAL1A160pp), EC 3.1.1.5, 3.1.2.-
   H2O + 1-hexadecanoyl-sn-glycerol 3-phosphate → H+ + Hexadecanoate (n-C16:0) + Glycerol 3-phosphate  (periplasm)
   Genes: G_PA14_27160
   MetaNetX MNXR101144

86. Lysophospholipase L1 (2-acylglycerophosphotidate, n-C16:1) (periplasm) (LPLIPAL1A161pp), EC 3.1.1.5, 3.1.2.-
   H2O + 1-hexadec-9-enoyl-sn-glycerol 3-phosphate → H+ + Hexadecenoate (n-C16:1) + Glycerol 3-phosphate  (periplasm)
   Genes: G_PA14_27160
   MetaNetX MNXR101145

87. Lysophospholipase L1 (2-acylglycerophosphotidate, n-C18:0) (periplasm) (LPLIPAL1A180pp), EC 3.1.1.5, 3.1.2.-
   H2O + 1-octadecanoyl-sn-glycerol 3-phosphate → H+ + Octadecanoate (n-C18:0) + Glycerol 3-phosphate  (periplasm)
   Genes: G_PA14_27160
   MetaNetX MNXR101146

88. Lysophospholipase L1 (2-acylglycerophosphotidate, n-C18:1) (periplasm) (LPLIPAL1A181pp), EC 3.1.1.5, 3.1.2.-
   H2O + 1-octadec-11-enoyl-sn-glycerol 3-phosphate → H+ + Octadecenoate (n-C18:1) + Glycerol 3-phosphate  (periplasm)
   Genes: G_PA14_27160
   MetaNetX MNXR101147

89. Lysophospholipase L1 (2-acylglycerophosphoglycerol, n-C12:0) (periplasm) (LPLIPAL1G120pp), EC 3.1.1.5, 3.1.2.-
   H2O + 1-Acyl-sn-glycero-3-phosphoglycerol (n-C12:0) → H+ + Dodecanoate (n-C12:0) + Glycerophosphoglycerol  (periplasm)
   Genes: G_PA14_27160
   MetaNetX MNXR101155

90. Lysophospholipase L2 (2-acylglycerophosphoethanolamine, n-C16:0) (LPLIPAL2E160), EC 3.1.1.5
   H2O + 2-Acyl-sn-glycero-3-phosphoethanolamine (n-C16:0) → H+ + Hexadecanoate (n-C16:0) + Sn-Glycero-3-phosphoethanolamine  (cytosol)
   Genes: G_PA14_21320
   MetaNetX MNXR101186

91. Glycerophosphodiester phosphodiesterase (Glycerophosphoethanolamine) (GPDDA2), EC 3.1.4.2, 3.1.4.46
   H2O + Sn-Glycero-3-phosphoethanolamine → H+ + Glycerol 3-phosphate + Ethanolamine  (cytosol)
   Genes: G_PA14_25400
   Rhea 29319, 29320; KEGG R01470; MetaNetX MNXR100411

92. Lysophospholipase L2 (2-acylglycerophosphoethanolamine, n-C18:0) (LPLIPAL2E180), EC 3.1.1.5
   H2O + 2-Acyl-sn-glycero-3-phosphoethanolamine (n-C18:0) → H+ + Octadecanoate (n-C18:0) + Sn-Glycero-3-phosphoethanolamine  (cytosol)
   Genes: G_PA14_21320
   MetaNetX MNXR101188

93. Phosphatidylglycerol phosphate phosphatase (periplasm, n-C14:0) (PGPP120pp), EC 3.1.3.27
   H2O + Phosphatidylglycerophosphate (didodecanoyl, n-C12:0) → Phosphate + Phosphatidylglycerol (didodecanoyl, n-C12:0)  (periplasm)
   Genes: G_PA14_11470
   MetaNetX MNXR102560

94. Cardiolipin synthase (periplasmic, n-C12:0) (CLPNS120pp), EC 2.7.8.-
   2 Phosphatidylglycerol (didodecanoyl, n-C12:0) ⇌ Cardiolipin (tetradodecanoyl, n-C12:0) + Glycerol  (periplasm)
   Genes: G_PA14_71220
   MetaNetX MNXR96781

95. Cardiolipin hydrolase (periplasm, n-C12:0) (CLPNH120pp)
   H2O + Cardiolipin (tetradodecanoyl, n-C12:0) → H+ + 1,2-didodecanoyl-sn-glycerol 3-phosphate + Phosphatidylglycerol (didodecanoyl, n-C12:0)  (periplasm)
   MetaNetX MNXR96774

96. Cardiolipin synthase (periplasmic, n-C14:0) (CLPNS140pp), EC 2.7.8.-
   2 Phosphatidylglycerol (ditetradecanoyl, n-C14:0) ⇌ Cardiolipin (tetratetradecanoyl, n-C14:0) + Glycerol  (periplasm)
   Genes: G_PA14_71220
   MetaNetX MNXR96782

97. Cardiolipin hydrolase (periplasm, n-C14:0) (CLPNH140pp)
   H2O + Cardiolipin (tetratetradecanoyl, n-C14:0) → H+ + 1,2-ditetradecanoyl-sn-glycerol 3-phosphate + Phosphatidylglycerol (ditetradecanoyl, n-C14:0)  (periplasm)
   MetaNetX MNXR96775

98. Cardiolipin synthase (periplasmic, n-C14:1) (CLPNS141pp), EC 2.7.8.-
   2 Phosphatidylglycerol (ditetradec-7-enoyl, n-C14:1) ⇌ Cardiolipin (tetratetradec-7-enoyl, n-C14:1) + Glycerol  (periplasm)
   Genes: G_PA14_71220
   MetaNetX MNXR96783

99. Cardiolipin hydrolase (periplasm, n-C14:1) (CLPNH141pp)
   H2O + Cardiolipin (tetratetradec-7-enoyl, n-C14:1) → H+ + 1,2-ditetradec-7-enoyl-sn-glycerol 3-phosphate + Phosphatidylglycerol (ditetradec-7-enoyl, n-C14:1)  (periplasm)
   MetaNetX MNXR96776

100. Cardiolipin synthase (periplasmic, n-C16:0) (CLPNS160pp), EC 2.7.8.-
   2 Phosphatidylglycerol (dihexadecanoyl, n-C16:0) ⇌ Cardiolipin (tetrahexadecanoyl, n-C16:0) + Glycerol  (periplasm)
   Genes: G_PA14_71220
   MetaNetX MNXR96784

101. Cardiolipin hydrolase (periplasm, n-C16:0) (CLPNH160pp)
   H2O + Cardiolipin (tetrahexadecanoyl, n-C16:0) → H+ + Phosphatidylglycerol (dihexadecanoyl, n-C16:0) + 1,2-dihexadecanoyl-sn-glycerol 3-phosphate  (periplasm)
   MetaNetX MNXR96777

102. Phospholipase A2 (phosphatidylglycerol, n-C16:0) (periplasm) (PLIPA2G160pp)
   H2O + Phosphatidylglycerol (dihexadecanoyl, n-C16:0) → H+ + Hexadecanoate (n-C16:0) + 1-Acyl-sn-glycero-3-phosphoglycerol (n-C16:0)  (periplasm)
   MetaNetX MNXR103006

103. Lysophospholipase L1 (2-acylglycerophosphoglycerol, n-C16:0) (periplasm) (LPLIPAL1G160pp), EC 3.1.1.5, 3.1.2.-
   H2O + 1-Acyl-sn-glycero-3-phosphoglycerol (n-C16:0) → H+ + Hexadecanoate (n-C16:0) + Glycerophosphoglycerol  (periplasm)
   Genes: G_PA14_27160
   MetaNetX MNXR101158

104. Cardiolipin synthase (periplasmic, n-C16:1) (CLPNS161pp), EC 2.7.8.-
   2 Phosphatidylglycerol (dihexadec-9-enoyl, n-C16:1) ⇌ Cardiolipin (tetrahexadec-9-enoyl, n-C16:1) + Glycerol  (periplasm)
   Genes: G_PA14_71220
   MetaNetX MNXR96786

105. Cardiolipin hydrolase (periplasm, n-C16:1) (CLPNH161pp)
   H2O + Cardiolipin (tetrahexadec-9-enoyl, n-C16:1) → H+ + 1,2-dihexadec-9-enoyl-sn-glycerol 3-phosphate + Phosphatidylglycerol (dihexadec-9-enoyl, n-C16:1)  (periplasm)
   MetaNetX MNXR96778

106. Cardiolipin synthase (periplasmic, n-C18:0) (CLPNS180pp), EC 2.7.8.-
   2 Phosphatidylglycerol (dioctadecanoyl, n-C18:0) ⇌ Cardiolipin (tetraoctadecanoyl, n-C18:0) + Glycerol  (periplasm)
   Genes: G_PA14_71220
   MetaNetX MNXR96787

107. Cardiolipin hydrolase (periplasm, n-C18:0) (CLPNH180pp)
   H2O + Cardiolipin (tetraoctadecanoyl, n-C18:0) → H+ + 1,2-dioctadecanoyl-sn-glycerol 3-phosphate + Phosphatidylglycerol (dioctadecanoyl, n-C18:0)  (periplasm)
   MetaNetX MNXR96779

108. Cardiolipin synthase (periplasmic, n-C18:1) (CLPNS181pp), EC 2.7.8.-
   2 Phosphatidylglycerol (dioctadec-11-enoyl, n-C18:1) ⇌ Cardiolipin (tetraoctadec-11-enoyl, n-C18:1) + Glycerol  (periplasm)
   Genes: G_PA14_71220
   MetaNetX MNXR96788

109. Cardiolipin hydrolase (periplasm, n-C18:1) (CLPNH181pp)
   H2O + Cardiolipin (tetraoctadec-11-enoyl, n-C18:1) → H+ + 1,2-dioctadec-11-enoyl-sn-glycerol 3-phosphate + Phosphatidylglycerol (dioctadec-11-enoyl, n-C18:1)  (periplasm)
   MetaNetX MNXR96780

110. Phosphatidylglycerol phosphate phosphatase (periplasm, n-C14:0) (PGPP140pp), EC 3.1.3.27
   H2O + Phosphatidylglycerophosphate (ditetradecanoyl, n-C14:0) → Phosphate + Phosphatidylglycerol (ditetradecanoyl, n-C14:0)  (periplasm)
   Genes: G_PA14_11470
   MetaNetX MNXR102561

111. Phosphatidylglycerol phosphate phosphatase (periplasm, n-C14:1) (PGPP141pp), EC 3.1.3.27
   H2O + Phosphatidylglycerophosphate (ditetradec-7-enoyl, n-C14:1) → Phosphate + Phosphatidylglycerol (ditetradec-7-enoyl, n-C14:1)  (periplasm)
   Genes: G_PA14_11470
   MetaNetX MNXR102562

112. Phosphatidylglycerol phosphate phosphatase (periplasm, n-C16:0) (PGPP160pp), EC 3.1.3.27
   H2O + Phosphatidylglycerophosphate (dihexadecanoyl, n-C16:0) → Phosphate + Phosphatidylglycerol (dihexadecanoyl, n-C16:0)  (periplasm)
   Genes: G_PA14_11470
   MetaNetX MNXR102563

113. Phosphatidylglycerol phosphate phosphatase (periplasm, n-C16:1) (PGPP161pp), EC 3.1.3.27
   H2O + Phosphatidylglycerophosphate (dihexadec-9-enoyl, n-C16:1) → Phosphate + Phosphatidylglycerol (dihexadec-9-enoyl, n-C16:1)  (periplasm)
   Genes: G_PA14_11470
   MetaNetX MNXR102565

114. Phosphatidylglycerol phosphate phosphatase (periplasm, n-C18:0) (PGPP180pp), EC 3.1.3.27
   H2O + Phosphatidylglycerophosphate (dioctadecanoyl, n-C18:0) → Phosphate + Phosphatidylglycerol (dioctadecanoyl, n-C18:0)  (periplasm)
   Genes: G_PA14_11470
   MetaNetX MNXR102566

115. Phosphatidylglycerol phosphate phosphatase (periplasm, n-C18:1) (PGPP181pp), EC 3.1.3.27
   H2O + Phosphatidylglycerophosphate (dioctadec-11-enoyl, n-C18:1) → Phosphate + Phosphatidylglycerol (dioctadec-11-enoyl, n-C18:1)  (periplasm)
   Genes: G_PA14_11470
   MetaNetX MNXR102567

116. Phospholipase A2 (phosphatidylethanolamine, n-C16:0) (periplasm) (PLIPA2E160pp)
   H2O + Phosphatidylethanolamine (dihexadecanoyl, n-C16:0) → H+ + Hexadecanoate (n-C16:0) + 1-Acyl-sn-glycero-3-phosphoethanolamine (n-C16:0)  (periplasm)
   MetaNetX MNXR102999

117. Lysophospholipase L1 (2-acylglycerophosphoethanolamine, n-C16:0) (periplasm) (LPLIPAL1E160pp), EC 3.1.1.5, 3.1.2.-
   H2O + 1-Acyl-sn-glycero-3-phosphoethanolamine (n-C16:0) → H+ + Hexadecanoate (n-C16:0) + Sn-Glycero-3-phosphoethanolamine  (periplasm)
   Genes: G_PA14_27160
   Rhea 40891, 40892; MetaNetX MNXR101151

118. Phospholipase A2 (phosphatidylethanolamine, n-C18:0) (periplasm) (PLIPA2E180pp)
   H2O + Phosphatidylethanolamine (dioctadecanoyl, n-C18:0) → H+ + Octadecanoate (n-C18:0) + 1-Acyl-sn-glycero-3-phosphoethanolamine (n-C18:0)  (periplasm)
   MetaNetX MNXR143296

119. Lysophospholipase L1 (2-acylglycerophosphoethanolamine, n-C18:0) (periplasm) (LPLIPAL1E180pp), EC 3.1.1.5, 3.1.2.-
   H2O + 1-Acyl-sn-glycero-3-phosphoethanolamine (n-C18:0) → H+ + Octadecanoate (n-C18:0) + Sn-Glycero-3-phosphoethanolamine  (periplasm)
   Genes: G_PA14_27160
   MetaNetX MNXR143196

120. sn-Glycerol-3-phosphate:NAD+ 2-oxidoreductase (rxn00611), EC 1.1.1.94
   H+ + NADH + Dihydroxyacetone phosphate → NAD+ + Glycerol 3-phosphate  (cytosol)
   Genes: G_PA14_43640

121. Phospholipase A2 (phosphatidylethanolamine, n-C12:0) (periplasm) (PLIPA2E120pp)
   H2O + Phosphatidylethanolamine (didodecanoyl, n-C12:0) → H+ + Dodecanoate (n-C12:0) + 1-Acyl-sn-glycero-3-phosphoethanolamine (n-C12:0)  (periplasm)
   MetaNetX MNXR102996

122. Lysophospholipase L1 (2-acylglycerophosphoethanolamine, n-C12:0) (periplasm) (LPLIPAL1E120pp), EC 3.1.1.5, 3.1.2.-
   H2O + 1-Acyl-sn-glycero-3-phosphoethanolamine (n-C12:0) → H+ + Dodecanoate (n-C12:0) + Sn-Glycero-3-phosphoethanolamine  (periplasm)
   Genes: G_PA14_27160
   MetaNetX MNXR101148

123. Phospholipase A2 (phosphatidylethanolamine, n-C16:1) (periplasm) (PLIPA2E161pp)
   H2O + Phosphatidylethanolamine (dihexadec-9enoyl, n-C16:1) → H+ + Hexadecenoate (n-C16:1) + 1-Acyl-sn-glycero-3-phosphoethanolamine (n-C16:1)  (periplasm)
   MetaNetX MNXR103000

124. Lysophospholipase L1 (2-acylglycerophosphoethanolamine, n-C16:1) (periplasm) (LPLIPAL1E161pp), EC 3.1.1.5, 3.1.2.-
   H2O + 1-Acyl-sn-glycero-3-phosphoethanolamine (n-C16:1) → H+ + Hexadecenoate (n-C16:1) + Sn-Glycero-3-phosphoethanolamine  (periplasm)
   Genes: G_PA14_27160
   MetaNetX MNXR101152